Model Exported from COBRA Toolbox (pwendering/COMMIT): Reactions with no subsystem (part 6 of 7)
Organism: an organism or community that the file does not name
1483 reactions and 570 genes.

- H2O + Maltooligosyltrehalose → TRHL + a maltodextrin in the cytosol. MNXR115339_c, encoded by Soil809|Soil809.peg.1031.
- H2O + Manninotriose ⇌ 4 D-Galactose + Melibiose in the cytosol. MNXR101747_c, encoded by Soil809|Soil809.peg.2262.
- H2O + Melibiose → D-Galactose + D-Glucose in the cytosol. MNXR138470_c, encoded by Soil809|Soil809.peg.1231 or Soil809|Soil809.peg.2262.
- H2O + Melibiose → 4 D-Galactose + D-glucopyranose in the cytosol. MNXR140007_c, encoded by Soil809|Soil809.peg.2262.
- UTP + H2O → H+ + Diphosphate + UMP in the cytosol. MNXR102055_c, encoded by Soil809|Soil809.peg.414.
- H2O + ITP → H+ + IDP + Phosphate in the cytosol. MNXR100892_c, encoded by Soil809|Soil809.peg.158.
- H2O + ITP → H+ + Diphosphate + IMP in the cytosol. MNXR102056_c, encoded by Soil809|Soil809.peg.206.
- Uridine + ITP → H+ + IDP + UMP in the cytosol. MNXR105164_c, encoded by Soil809|Soil809.peg.558.
- H+ + GDP + Phosphoenolpyruvate → Pyruvate + GTP in the cytosol. MNXR100460_c, encoded by Soil809|Soil809.peg.2207.
- H+ + DGDP + Phosphoenolpyruvate → Pyruvate + DGTP in the cytosol. MNXR95613_c, encoded by Soil809|Soil809.peg.2207.
- H2O + DGTP → H+ + Diphosphate + DGMP in the cytosol. MNXR102049_c, encoded by Soil809|Soil809.peg.414.
- ATP + DGMP ⇌ DGDP + ADP in the cytosol. MNXR97320_c, encoded by Soil809|Soil809.peg.2184.
- ATP + DGDP → DGTP + ADP in the cytosol. MNXR96118_c, encoded by Soil809|Soil809.peg.129.
- H2O + DGTP → H+ + Inorganic triphosphate + Deoxyguanosine in the cytosol. MNXR102057_c, encoded by Soil809|Soil809.peg.2053.
- AMP + Inorganic triphosphate ⇌ Diphosphate + ADP in the cytosol. MNXR95451_c, encoded by Soil809|Soil809.peg.698.
- H2O + Inorganic triphosphate → Diphosphate + Phosphate in the cytosol. MNXR103069_c, encoded by Soil809|Soil809.peg.1146.
- H2O + DGMP → Deoxyguanosine + Phosphate in the cytosol. MNXR102038_c, encoded by Soil809|Soil809.peg.1124.
- ATP + a nucleoside diphosphate ⇌ ADP + a nucleoside triphosphate in the cytosol. MNXR106478_c, encoded by Soil809|Soil809.peg.129.
- H+ + 2-C-methyl-D-erythritol 2,4-cyclodiphosphate + 4 Reducedferredoxin → H2O + 1-hydroxy-2-methyl-2-(E)-butenyl 4-diphosphate + 4 Oxidizedferredoxin in the cytosol. MNXR112205_c, encoded by Soil809|Soil809.peg.1928.
- H+ + Nicotinamide adenine dinucleotide - reduced + 1-hydroxy-2-methyl-2-(E)-butenyl 4-diphosphate → H2O + Nicotinamide adenine dinucleotide + Isopentenyl diphosphate in the cytosol. MNXR100874_c, encoded by Soil809|Soil809.peg.2215 or Soil809|Soil809.peg.371.
- H+ + Nicotinamide adenine dinucleotide phosphate - reduced + 1-hydroxy-2-methyl-2-(E)-butenyl 4-diphosphate → Dimethylallyl diphosphate + H2O + Nicotinamide adenine dinucleotide phosphate in the cytosol. MNXR97525_c, encoded by Soil809|Soil809.peg.371.
- H+ + Nicotinamide adenine dinucleotide phosphate - reduced + 1-hydroxy-2-methyl-2-(E)-butenyl 4-diphosphate → H2O + Nicotinamide adenine dinucleotide phosphate + Isopentenyl diphosphate in the cytosol. MNXR100810_c, encoded by Soil809|Soil809.peg.371.
- H2O + 2,5-dioxopentanoate + Nicotinamide adenine dinucleotide ⇌ H+ + Nicotinamide adenine dinucleotide - reduced + 2-Oxoglutarate in the cytosol. R11768_c, encoded by Soil809|Soil809.peg.2013 or Soil809|Soil809.peg.1900 or Soil809|Soil809.peg.305 or Soil809|Soil809.peg.195 or Soil809|Soil809.peg.1568 or Soil809|Soil809.peg.361.
- H2O + O-Phospho-4-hydroxy-L-threonine → 4-Hydroxy-L-threonine + Phosphate in the cytosol. MNXR95024_c, encoded by Soil809|Soil809.peg.1873.
- 4-Hydroxy-L-threonine + ATP → H+ + ADP + O-Phospho-4-hydroxy-L-threonine in the cytosol. MNXR95023_c, no gene assigned.
- CO2 + H2O ⇌ H+ + Bicarbonate in the cytosol. MNXR100482_c, encoded by Soil809|Soil809.peg.377 (can also be spontaneous).
- ATP + Bicarbonate + Holo carboxylase ⇌ H+ + Carboxybiotin carboxyl carrier protein + ADP + Phosphate in the cytosol. MNXR96330_c, encoded by Soil809|Soil809.peg.1444 and Soil809|Soil809.peg.1444.
- ATP + Bicarbonate ⇌ Carboxyphosphate + ADP in the cytosol. MNXR114256_c, encoded by Soil809|Soil809.peg.2182 or Soil809|Soil809.peg.2181.
- Carboxyphosphate + 2 Ammonium ⇌ carbamate + Phosphate in the cytosol. MNXR114257_c, encoded by Soil809|Soil809.peg.2182 or Soil809|Soil809.peg.2181.
- H2O + Nicotinamide adenine dinucleotide + (S)-Methylmalonate semialdehyde ⇌ H+ + Nicotinamide adenine dinucleotide - reduced + methylmalonate in the cytosol. MNXR95762_c, encoded by Soil809|Soil809.peg.2013 or Soil809|Soil809.peg.1900 or Soil809|Soil809.peg.305 or Soil809|Soil809.peg.195 or Soil809|Soil809.peg.1568.
- 3-Hydroxy-2-methylpropanoate + Nicotinamide adenine dinucleotide ⇌ H+ + Nicotinamide adenine dinucleotide - reduced + 3 Oxo 2 methylpropanoate in the cytosol. MNXR100634_c, encoded by Soil809|Soil809.peg.805 or Soil809|Soil809.peg.2127 or Soil809|Soil809.peg.457.
- Coenzyme A + H2O + 3 Oxo 2 methylpropanoate + Nicotinamide adenine dinucleotide → H+ + Nicotinamide adenine dinucleotide - reduced + Bicarbonate + Propanoyl-CoA in the cytosol. MNXR114956_c, encoded by Soil809|Soil809.peg.361.
- H2O + (S)-3-Hydroxyisobutyryl-CoA → H+ + (S)-3-hydroxy-isobutanoate + Coenzyme A in the cytosol. MNXR138516_c, encoded by Soil809|Soil809.peg.806.
- (S)-3-hydroxy-isobutanoate + Nicotinamide adenine dinucleotide → H+ + Nicotinamide adenine dinucleotide - reduced + (S)-Methylmalonate semialdehyde in the cytosol. MNXR100663_c, encoded by Soil809|Soil809.peg.805.
- Flavin adenine dinucleotide reduced + 2-Methylprop-2-enoyl-CoA → H+ + Flavin adenine dinucleotide oxidized + Isobutyryl-CoA in the cytosol. MNXR95319_c, encoded by Soil809|Soil809.peg.807.
- Dihydrolipoamide C8H17NOS2 + Isobutyryl-CoA ⇌ Coenzyme A + S 2 Methylpropionyl dihydrolipoamide in the cytosol. MNXR97451_c, encoded by Soil809|Soil809.peg.2106 or Soil809|Soil809.peg.1001 or Soil809|Soil809.peg.1808.
- Isobutyryl-CoA + BCAA-dehydrogenase-DH-lipoyl ⇌ BCAA-dehydrogenase-2MP-DH-lipoyl + Coenzyme A in the cytosol. MNXR115069_c, encoded by Soil809|Soil809.peg.1808 or Soil809|Soil809.peg.1001 or Soil809|Soil809.peg.2106.
- H+ + 3-Methyl-2-oxobutanoate + BCAA-dehydrogenase-lipoyl ⇌ BCAA-dehydrogenase-2MP-DH-lipoyl + CO2 in the cytosol. MNXR114962_c, encoded by Soil809|Soil809.peg.1000 or Soil809|Soil809.peg.1806 or Soil809|Soil809.peg.1807.
- L-Valine + H2O + Nicotinamide adenine dinucleotide ⇌ H+ + Nicotinamide adenine dinucleotide - reduced + Ammonium + 3-Methyl-2-oxobutanoate in the cytosol. MNXR105183_c, encoded by Soil809|Soil809.peg.563.
- L-Valine + H2O + Nicotinamide adenine dinucleotide phosphate ⇌ H+ + 2 Ammonium + 3-Methyl-2-oxobutanoate + Nicotinamide adenine dinucleotide phosphate - reduced in the cytosol. MNXR106869_c, encoded by Soil809|Soil809.peg.563.
- H2O + O-Phospho-L-serine → L-Serine + Phosphate in the cytosol. MNXR103260_c, encoded by Soil809|Soil809.peg.2248 or Soil809|Soil809.peg.772.
- L-Serine → Ammonium + Pyruvate in the cytosol. MNXR104339_c, encoded by Soil809|Soil809.peg.390 or Soil809|Soil809.peg.431.
- Indole + L-Serine → H2O + L-Tryptophan in the cytosol. MNXR104946_c, encoded by Soil809|Soil809.peg.2202 and Soil809|Soil809.peg.2203.
- Nicotinamide adenine dinucleotide phosphate + L-Serine → H+ + 2-Aminomalonate semialdehyde + Nicotinamide adenine dinucleotide phosphate - reduced in the cytosol. MNXR101242_c, encoded by Soil809|Soil809.peg.1850.
- Nicotinamide adenine dinucleotide phosphate + D-Serine ⇌ H+ + 2-Aminomalonate semialdehyde + Nicotinamide adenine dinucleotide phosphate - reduced in the cytosol. MNXR97797_c, encoded by Soil809|Soil809.peg.1850.
- seleno-L-homocysteine + L-Serine ⇌ H2O + L-selenocystathionine in the cytosol. MNXR104317_c, encoded by Soil809|Soil809.peg.1270.
- L-Histidinol + Nicotinamide adenine dinucleotide ⇌ H+ + Nicotinamide adenine dinucleotide - reduced + L Histidinal in the cytosol. MNXR107887_c, encoded by Soil809|Soil809.peg.2334.
- H2O + L Histidinal + Nicotinamide adenine dinucleotide → 2 H+ + Nicotinamide adenine dinucleotide - reduced + L-Histidine in the cytosol. MNXR106847_c, encoded by Soil809|Soil809.peg.2334.
- H+ + Nicotinamide adenine dinucleotide - reduced + L-Glutamate 5-phosphate → L-Glutamate 5-semialdehyde + Nicotinamide adenine dinucleotide + Phosphate in the cytosol. MNXR99898_c, encoded by Soil809|Soil809.peg.118.
- Dihydroneopterin → Glycolaldehyde + 6-hydroxymethyl dihydropterin in the cytosol. MNXR125603_c, encoded by Soil809|Soil809.peg.1154.
- ATP + 6-hydroxymethyl dihydropterin → H+ + 6-hydroxymethyl-dihydropterin pyrophosphate + AMP in the cytosol. MNXR100694_c, encoded by Soil809|Soil809.peg.1155.
- 6-hydroxymethyl-dihydropterin pyrophosphate + 4-Aminobenzoate → Diphosphate + Dihydropteroate in the cytosol. MNXR138241_c, encoded by Soil809|Soil809.peg.1153.
- 6-hydroxymethyl-dihydropterin pyrophosphate + 4-Aminobenzoate → Diphosphate + 7,8-dihydropteroate in the cytosol. MNXR140085_c, encoded by Soil809|Soil809.peg.1153.
- 4-Aminobenzoate + 6-hydroxymethyl dihydropterin ⇌ H2O + 7,8-dihydropteroate in the cytosol. MNXR140386_c, encoded by Soil809|Soil809.peg.1153.
- H2O + 10-Formyltetrahydrofolate → H+ + Formate + Tetrahydrofolate in the cytosol. MNXR139017_c, encoded by Soil809|Soil809.peg.626.
- 5,10-Methylenetetrahydrofolate + Nicotinamide adenine dinucleotide → Nicotinamide adenine dinucleotide - reduced + 5,10-Methenyltetrahydrofolate in the cytosol. MNXR101750_c, encoded by Soil809|Soil809.peg.622.
- H+ + 5,10-Methylenetetrahydrofolate + Flavin adenine dinucleotide reduced → 5-Methyltetrahydrofolate + Flavin adenine dinucleotide oxidized in the cytosol. MNXR101753_c, encoded by Soil809|Soil809.peg.1728.
- O Acetyl L homoserine C6H11NO4 + Hydrogen sulfide → Homocysteine + Acetate in the cytosol. MNXR95631_c, encoded by Soil809|Soil809.peg.485 or Soil809|Soil809.peg.484 or Soil809|Soil809.peg.2316 or Soil809|Soil809.peg.485 or Soil809|Soil809.peg.1848.
- O-Acetyl-L-serine + 2 hydrogen selenide → H+ + Acetate + L-selenocysteine in the cytosol. MNXR95414_c, encoded by Soil809|Soil809.peg.1270 or Soil809|Soil809.peg.1126.
- H2O + L-Glutamine → Ammonium + L-Glutamate in the cytosol. MNXR100030_c, encoded by Soil809|Soil809.peg.2097.
- (S)-Dihydroorotate + Menaquinone 8 → Menaquinol 8 + Orotate in the cytosol. MNXR97421_c, encoded by Soil809|Soil809.peg.2332.
- Flavin adenine dinucleotide reduced + Menaquinone 8 → Menaquinol 8 + Flavin adenine dinucleotide oxidized in the cytosol. MNXR99213_c, encoded by Soil809|Soil809.peg.809 or Soil809|Soil809.peg.810.
- L-Lactate + Menaquinone 8 → Menaquinol 8 + Pyruvate in the cytosol. MNXR101275_c, encoded by Soil809|Soil809.peg.857.
- H+ + Nicotinamide adenine dinucleotide - reduced + Menaquinone 8 → Menaquinol 8 + Nicotinamide adenine dinucleotide in the cytosol. MNXR101863_c, encoded by Soil809|Soil809.peg.381.
- 4 H+ + O2 + 4 Cytochrome c2 plus ⇌ 2 H2O + 4 Ferricytochrome c C42H52FeN8O6S2 in the cytosol. MNXR138955_c, encoded by Soil809|Soil809.peg.2328 or Soil809|Soil809.peg.2327 or Soil809|Soil809.peg.2319.
- 4 H+ + O2 + 4 Cytochrome c2 plus → 2 H2O + 4 Cytochromes-C-Oxidized in the cytosol. MNXR140037_c, encoded by Soil809|Soil809.peg.2327 or Soil809|Soil809.peg.2328 or Soil809|Soil809.peg.2319.
- L-Lactate + 2 Cytochromes-C-Oxidized → 2 H+ + Pyruvate + 2 Cytochrome c2 plus in the cytosol. MNXR140098_c, encoded by Soil809|Soil809.peg.857.
- H2O + Methylglyoxal + Nicotinamide adenine dinucleotide → 2 H+ + Nicotinamide adenine dinucleotide - reduced + Pyruvate in the cytosol. MNXR106430_c, encoded by Soil809|Soil809.peg.2013 or Soil809|Soil809.peg.1900 or Soil809|Soil809.peg.305 or Soil809|Soil809.peg.195 or Soil809|Soil809.peg.2390.
- H+ + Methylglyoxal + Nicotinamide adenine dinucleotide phosphate - reduced → L-Lactaldehyde + Nicotinamide adenine dinucleotide phosphate in the cytosol. MNXR101010_c, encoded by Soil809|Soil809.peg.490 or Soil809|Soil809.peg.505.
- H2O + L-Lactaldehyde + Nicotinamide adenine dinucleotide → 2 H+ + Nicotinamide adenine dinucleotide - reduced + L-Lactate in the cytosol. MNXR101018_c, encoded by Soil809|Soil809.peg.2013 or Soil809|Soil809.peg.305.
- L-Lactate + Ubiquinone-8 → Ubiquinol-8 + Pyruvate in the cytosol. MNXR101273_c, encoded by Soil809|Soil809.peg.857.
- C'-(3-Indolyl)-glycerol 3-phosphate → Indole + Glyceraldehyde 3-phosphate in the cytosol. MNXR99889_c, encoded by Soil809|Soil809.peg.2202 and Soil809|Soil809.peg.2203.
- Dethiobiotin + 2 Sulfur ⇌ Biotin + Hydrogen sulfide in the cytosol. MNXR138148_c, no gene assigned.
- O-Succinyl-L-homoserine + Hydrogen sulfide → H+ + Succinate + L-Homocysteine in the cytosol. MNXR138828_c, encoded by Soil809|Soil809.peg.484.
- H2O + L-Homocysteine → 2 Ammonium + 2-Oxobutanoate + hydrogen sulfide in the cytosol. MNXR139032_c, encoded by Soil809|Soil809.peg.1271.
- O-Succinyl-L-homoserine + Hydrogen sulfide → Homocysteine + Succinate in the cytosol. MNXR104382_c, encoded by Soil809|Soil809.peg.485 or Soil809|Soil809.peg.2316 or Soil809|Soil809.peg.484 or Soil809|Soil809.peg.485 or Soil809|Soil809.peg.1848.
- H+ + Oxidized glutathione + Nicotinamide adenine dinucleotide phosphate - reduced → Nicotinamide adenine dinucleotide phosphate + 2 Reduced glutathione in the cytosol. MNXR100098_c, encoded by Soil809|Soil809.peg.2107 or Soil809|Soil809.peg.1759.
- 2 Reduced glutathione + Nicotinamide adenine dinucleotide ⇌ H+ + Nicotinamide adenine dinucleotide - reduced + Oxidized glutathione in the cytosol. MNXR100097_c, encoded by Soil809|Soil809.peg.2107 or Soil809|Soil809.peg.1759.
- Hydrogen peroxide + L-Methionine → H2O + L-Methionine Sulfoxide in the cytosol. MNXR101479_c, spontaneous (no gene).
- Hydrogen peroxide + L-Methionine → H2O + L-methionine-R-sulfoxide in the cytosol. MNXR138590_c, spontaneous (no gene).
- L-methionine-R-sulfoxide + Reduced thioredoxin → Oxidized thioredoxin + H2O + L-Methionine in the cytosol. MNXR138594_c, encoded by Soil809|Soil809.peg.1131 or Soil809|Soil809.peg.2415 or Soil809|Soil809.peg.598 or Soil809|Soil809.peg.981 or (Soil809|Soil809.peg.1131 and Soil809|Soil809.peg.598) or (Soil809|Soil809.peg.598 and Soil809|Soil809.peg.981).
- ADP + Reduced thioredoxin → Oxidized thioredoxin + H2O + DADP in the cytosol. MNXR104060_c, encoded by Soil809|Soil809.peg.1131 or Soil809|Soil809.peg.981 or (Soil809|Soil809.peg.500 and Soil809|Soil809.peg.502).
- GDP + Reduced thioredoxin → Oxidized thioredoxin + H2O + DGDP in the cytosol. MNXR104062_c, encoded by Soil809|Soil809.peg.1131 or Soil809|Soil809.peg.981 or (Soil809|Soil809.peg.500 and Soil809|Soil809.peg.502).
- UDP + Reduced thioredoxin → Oxidized thioredoxin + H2O + DUDP in the cytosol. MNXR104066_c, encoded by Soil809|Soil809.peg.1131 or Soil809|Soil809.peg.981 or (Soil809|Soil809.peg.500 and Soil809|Soil809.peg.502).
- Hydrogen peroxide + Reduced thioredoxin → Oxidized thioredoxin + 2 H2O in the cytosol. MNXR104815_c, encoded by (Soil809|Soil809.peg.1131 and Soil809|Soil809.peg.1557) or (Soil809|Soil809.peg.1557 and Soil809|Soil809.peg.981).
- ATP + DCDP → DCTP + ADP in the cytosol. MNXR101939_c, encoded by Soil809|Soil809.peg.129.
- H+ + H2O + DCTP → Ammonium + DUTP in the cytosol. MNXR97201_c, encoded by Soil809|Soil809.peg.1019.
- H2O + DCTP → H+ + Diphosphate + DCMP in the cytosol. MNXR97203_c, encoded by Soil809|Soil809.peg.1149 or Soil809|Soil809.peg.1334 or Soil809|Soil809.peg.2307 or Soil809|Soil809.peg.414.
- H2O + DCMP → Deoxycytidine + Phosphate in the cytosol. MNXR102033_c, encoded by Soil809|Soil809.peg.1124.
- H+ + H2O + Deoxycytidine → Ammonium + Deoxyuridine in the cytosol. MNXR97207_c, encoded by Soil809|Soil809.peg.1432.
- DCMP + ATP → DCDP + ADP in the cytosol. MNXR97053_c, encoded by Soil809|Soil809.peg.2461 or Soil809|Soil809.peg.1160.
- bromide + 2 an oxidized unknown electron carrier → phenylglyoxylate + a reduced unknown electron carrier in the cytosol. MNXR116042_c, encoded by Soil809|Soil809.peg.857.
- (S)-2-Methylbutanoyl-CoA + 2 an oxidized unknown electron carrier ⇌ Reduced acceptor + Trans-2-Methylbut-2-enoyl-CoA in the cytosol. MNXR108000_c, encoded by Soil809|Soil809.peg.1812 or Soil809|Soil809.peg.807.
- Glutaryl-CoA + 2 an oxidized unknown electron carrier ⇌ Reduced acceptor + (E)-glutaconyl-CoA in the cytosol. MNXR109695_c, encoded by Soil809|Soil809.peg.1812 or Soil809|Soil809.peg.807.
- all-trans-4,4'-diaponeurosporene + 3 Reduced acceptor + 3 O2 → 4 H2O + 4,4'-diaponeurosporenoate + 6 an oxidized unknown electron carrier in the cytosol. MNXR111252_c, encoded by Soil809|Soil809.peg.1025.
- Reduced acceptor + O2 + 4,4'-diaponeurosporenal ⇌ H2O + 4,4'-diaponeurosporenoate + 2 an oxidized unknown electron carrier in the cytosol. MNXR113138_c, encoded by Soil809|Soil809.peg.1025.
- all-trans-4,4'-diaponeurosporene + 2 Reduced acceptor + 2 O2 ⇌ 3 H2O + 4,4'-diaponeurosporenal + 4 an oxidized unknown electron carrier in the cytosol. MNXR113137_c, encoded by Soil809|Soil809.peg.1025.
- Flavin adenine dinucleotide reduced + Trans-2-Methylbut-2-enoyl-CoA → H+ + Flavin adenine dinucleotide oxidized + 2-Methylbutanoyl-CoA in the cytosol. MNXR95306_c, encoded by Soil809|Soil809.peg.807.
- Coenzyme A + Acetoacetate + ATP → Diphosphate + Acetoacetyl-CoA + AMP in the cytosol. MNXR95136_c, encoded by Soil809|Soil809.peg.610.
- Chorismate → Prephenate in the cytosol. MNXR96708_c, encoded by Soil809|Soil809.peg.1077 or Soil809|Soil809.peg.819.
- Ammonium + Chorismate → 4-amino-4-deoxychorismate + H2O in the cytosol. MNXR102311_c, encoded by Soil809|Soil809.peg.1999.
- Chorismate → Isochorismate in the cytosol. MNXR100784_c, encoded by Soil809|Soil809.peg.1215.
- Xanthosine + Phosphate → Xanthine + Alpha-D-Ribose 1-phosphate in the cytosol. MNXR103349_c, encoded by Soil809|Soil809.peg.1441.
- Uridine + ATP → H+ + ADP + UMP in the cytosol. MNXR105162_c, encoded by Soil809|Soil809.peg.558.
- Uridine + GTP → H+ + GDP + UMP in the cytosol. MNXR105163_c, encoded by Soil809|Soil809.peg.558.
- H+ + 2-C-methyl-D-erythritol 2,4-cyclodiphosphate + Ferredoxin (reduced form 4:2) → Ferredoxin (oxidized form 4:2) + H2O + 1-hydroxy-2-methyl-2-(E)-butenyl 4-diphosphate in the cytosol. MNXR101449_c, encoded by Soil809|Soil809.peg.1928.
- Ferredoxin (oxidized form 4:2) + 2 H2 + Nicotinamide adenine dinucleotide phosphate ⇌ 3 H+ + Ferredoxin (reduced form 4:2) + Nicotinamide adenine dinucleotide phosphate - reduced in the cytosol. MNXR100760_c, no gene assigned.
- Ferredoxin (reduced form 4:2) + Flavin adenine dinucleotide reduced + 2 Nicotinamide adenine dinucleotide ⇌ 2 Nicotinamide adenine dinucleotide - reduced + Ferredoxin (oxidized form 4:2) + Flavin adenine dinucleotide oxidized in the cytosol. MNXR101862_c, encoded by Soil809|Soil809.peg.809 or Soil809|Soil809.peg.810.
- Coenzyme A + Ferredoxin (oxidized form 4:2) + 4-Methyl-2-oxopentanoate ⇌ H+ + CO2 + Ferredoxin (reduced form 4:2) + Isovaleryl-CoA in the cytosol. MNXR105214_c, no gene assigned.
- H+ + Isovaleryl-CoA + an oxidized electron-transfer flavoprotein → Dimethylacryloyl CoA + a reduced electron-transfer flavoprotein in the cytosol. MNXR123141_c, encoded by Soil809|Soil809.peg.1812.
- Flavin adenine dinucleotide reduced + Dimethylacryloyl CoA → H+ + Flavin adenine dinucleotide oxidized + Isovaleryl-CoA in the cytosol. MNXR95318_c, encoded by Soil809|Soil809.peg.1812.
- 3 H+ + Malonyl-[acyl-carrier protein] + 2 Nicotinamide adenine dinucleotide phosphate - reduced + Dodecanoyl-ACP (n-C12:0ACP) → CO2 + H2O + 2 Nicotinamide adenine dinucleotide phosphate + Myristoyl-ACP (n-C14:0ACP) + Acyl carrier protein in the cytosol. MNXR99392_c, encoded by Soil809|Soil809.peg.1569.
- H+ + Malonyl-[acyl-carrier protein] + Myristoyl-ACP (n-C14:0ACP) → CO2 + 3-Oxohexadecanoyl-[acyl-carrier protein] + Acyl carrier protein in the cytosol. MNXR94959_c, encoded by Soil809|Soil809.peg.2074.
- H+ + 3-Oxohexadecanoyl-[acyl-carrier protein] + Nicotinamide adenine dinucleotide phosphate - reduced ⇌ R-3-hydroxypalmitoyl-[acyl-carrier protein] + Nicotinamide adenine dinucleotide phosphate in the cytosol. MNXR94946_c, encoded by Soil809|Soil809.peg.1360 or Soil809|Soil809.peg.444 or Soil809|Soil809.peg.922.
- R-3-hydroxypalmitoyl-[acyl-carrier protein] → H2O + Trans-Hexadec-2-enoyl-[acyl-carrier protein] in the cytosol. MNXR94881_c, no gene assigned.
- H+ + Nicotinamide adenine dinucleotide - reduced + Trans-Hexadec-2-enoyl-[acyl-carrier protein] → Palmitoyl-ACP (n-C16:0ACP) + Nicotinamide adenine dinucleotide in the cytosol. MNXR97855_c, no gene assigned.
- H+ + Malonyl-[acyl-carrier protein] + Palmitoyl-ACP (n-C16:0ACP) → CO2 + 3-Oxooctadecanoyl-[acyl-carrier protein] + Acyl carrier protein in the cytosol. MNXR94961_c, encoded by Soil809|Soil809.peg.2074.
- H+ + 3-Oxooctadecanoyl-[acyl-carrier protein] + Nicotinamide adenine dinucleotide phosphate - reduced ⇌ Nicotinamide adenine dinucleotide phosphate + (R)-3-Hydroxyoctadecanoyl-[acyl-carrier protein] in the cytosol. MNXR94948_c, encoded by Soil809|Soil809.peg.1360 or Soil809|Soil809.peg.444 or Soil809|Soil809.peg.922.
- (R)-3-Hydroxyoctadecanoyl-[acyl-carrier protein] → H2O + Trans-octadec-2-enoyl-[acyl-carrier protein] in the cytosol. MNXR94883_c, no gene assigned.
- H+ + Nicotinamide adenine dinucleotide - reduced + Trans-octadec-2-enoyl-[acyl-carrier protein] → Octadecanoyl-ACP (n-C18:0ACP) + Nicotinamide adenine dinucleotide in the cytosol. MNXR97859_c, no gene assigned.
- H+ + a 3-oxooctadecanoyl-[acp] + Nicotinamide adenine dinucleotide phosphate - reduced ⇌ Nicotinamide adenine dinucleotide phosphate + (R)-3-Hydroxyoctadecanoyl-[acyl-carrier protein] in the cytosol. MNXR111352_c, encoded by Soil809|Soil809.peg.2451 or Soil809|Soil809.peg.1569 or Soil809|Soil809.peg.2247 or Soil809|Soil809.peg.444 or Soil809|Soil809.peg.1367 or Soil809|Soil809.peg.922.
- 3 H+ + Malonyl-[acyl-carrier protein] + Palmitoyl-ACP (n-C16:0ACP) + 2 Nicotinamide adenine dinucleotide phosphate - reduced → CO2 + H2O + Octadecanoyl-ACP (n-C18:0ACP) + 2 Nicotinamide adenine dinucleotide phosphate + Acyl carrier protein in the cytosol. MNXR99404_c, encoded by Soil809|Soil809.peg.1569.
- 2 H+ + Malonyl-[acyl-carrier protein] + Palmitoyl-ACP (n-C16:0ACP) + Nicotinamide adenine dinucleotide phosphate - reduced → CO2 + H2O + Nicotinamide adenine dinucleotide phosphate + Cis-octadec-11-enoyl-[acyl-carrier protein] (n-C18:1) + Acyl carrier protein in the cytosol. MNXR99419_c, encoded by Soil809|Soil809.peg.1569.
- 2 H+ + Malonyl-[acyl-carrier protein] + Palmitoyl-ACP (n-C16:0ACP) + Nicotinamide adenine dinucleotide phosphate - reduced → CO2 + Nicotinamide adenine dinucleotide phosphate + (R)-3-Hydroxyoctadecanoyl-[acyl-carrier protein] + Acyl carrier protein in the cytosol. MNXR100927_c, encoded by Soil809|Soil809.peg.1569.
- H+ + Trans-Hexadec-2-enoyl-[acyl-carrier protein] + Nicotinamide adenine dinucleotide phosphate - reduced → Nicotinamide adenine dinucleotide phosphate + hexadecanoyl acp in the cytosol. MNXR109259_c, encoded by Soil809|Soil809.peg.2306.
- 2 Malonyl-[acyl-carrier protein] + hexadecanoyl acp → a 3-oxooctadecanoyl-[acp] + CO2 + Acyl carrier protein in the cytosol. MNXR111351_c, encoded by Soil809|Soil809.peg.2074.
- 3 H+ + Malonyl-[acyl-carrier protein] + 2 Nicotinamide adenine dinucleotide phosphate - reduced + Myristoyl-ACP (n-C14:0ACP) → CO2 + H2O + Palmitoyl-ACP (n-C16:0ACP) + 2 Nicotinamide adenine dinucleotide phosphate + Acyl carrier protein in the cytosol. MNXR99398_c, encoded by Soil809|Soil809.peg.1569.
- 2 H+ + Malonyl-[acyl-carrier protein] + Nicotinamide adenine dinucleotide phosphate - reduced + Myristoyl-ACP (n-C14:0ACP) → CO2 + H2O + Nicotinamide adenine dinucleotide phosphate + Cis-hexadec-9-enoyl-[acyl-carrier protein] (n-C16:1) + Acyl carrier protein in the cytosol. MNXR99418_c, encoded by Soil809|Soil809.peg.1569.
- 2 H+ + Malonyl-[acyl-carrier protein] + Nicotinamide adenine dinucleotide phosphate - reduced + Myristoyl-ACP (n-C14:0ACP) → CO2 + R-3-hydroxypalmitoyl-[acyl-carrier protein] + Nicotinamide adenine dinucleotide phosphate + Acyl carrier protein in the cytosol. MNXR100926_c, encoded by Soil809|Soil809.peg.1569.
- 2 H+ + Malonyl-[acyl-carrier protein] + Nicotinamide adenine dinucleotide phosphate - reduced + Dodecanoyl-ACP (n-C12:0ACP) → CO2 + Cis-tetradec-7-enoyl-[acyl-carrier protein] (n-C14:1) + H2O + Nicotinamide adenine dinucleotide phosphate + Acyl carrier protein in the cytosol. MNXR99417_c, encoded by Soil809|Soil809.peg.1569.
- 2 H+ + Malonyl-[acyl-carrier protein] + Nicotinamide adenine dinucleotide phosphate - reduced + Dodecanoyl-ACP (n-C12:0ACP) → CO2 + Nicotinamide adenine dinucleotide phosphate + (R)-3-Hydroxytetradecanoyl-[acyl-carrier protein] + Acyl carrier protein in the cytosol. MNXR100914_c, encoded by Soil809|Soil809.peg.2074 or Soil809|Soil809.peg.922 or (Soil809|Soil809.peg.2074 and Soil809|Soil809.peg.444) or (Soil809|Soil809.peg.2074 and Soil809|Soil809.peg.922).
- 14 H+ + Acetoacetyl-ACP + 4 Malonyl-[acyl-carrier protein] + 10 Nicotinamide adenine dinucleotide phosphate - reduced → 4 CO2 + 5 H2O + 10 Nicotinamide adenine dinucleotide phosphate + Dodecanoyl-ACP (n-C12:0ACP) + 4 Acyl carrier protein in the cytosol. MNXR96378_c, encoded by Soil809|Soil809.peg.922 or (Soil809|Soil809.peg.2074 and Soil809|Soil809.peg.922).
- 17 H+ + Acetoacetyl-ACP + 5 Malonyl-[acyl-carrier protein] + 12 Nicotinamide adenine dinucleotide phosphate - reduced → 5 CO2 + 6 H2O + 12 Nicotinamide adenine dinucleotide phosphate + Myristoyl-ACP (n-C14:0ACP) + 5 Acyl carrier protein in the cytosol. MNXR96380_c, encoded by Soil809|Soil809.peg.922 or (Soil809|Soil809.peg.2074 and Soil809|Soil809.peg.922).
- 16 H+ + Acetoacetyl-ACP + 5 Malonyl-[acyl-carrier protein] + 11 Nicotinamide adenine dinucleotide phosphate - reduced → 5 CO2 + Cis-tetradec-7-enoyl-[acyl-carrier protein] (n-C14:1) + 6 H2O + 11 Nicotinamide adenine dinucleotide phosphate + 5 Acyl carrier protein in the cytosol. MNXR96381_c, encoded by Soil809|Soil809.peg.922.
- 20 H+ + Acetoacetyl-ACP + 6 Malonyl-[acyl-carrier protein] + 14 Nicotinamide adenine dinucleotide phosphate - reduced → 6 CO2 + 7 H2O + Palmitoyl-ACP (n-C16:0ACP) + 14 Nicotinamide adenine dinucleotide phosphate + 6 Acyl carrier protein in the cytosol. MNXR96386_c, encoded by Soil809|Soil809.peg.922 or (Soil809|Soil809.peg.2074 and Soil809|Soil809.peg.922).
- 19 H+ + Acetoacetyl-ACP + 6 Malonyl-[acyl-carrier protein] + 13 Nicotinamide adenine dinucleotide phosphate - reduced → 6 CO2 + 7 H2O + 13 Nicotinamide adenine dinucleotide phosphate + Cis-hexadec-9-enoyl-[acyl-carrier protein] (n-C16:1) + 6 Acyl carrier protein in the cytosol. MNXR96391_c, encoded by Soil809|Soil809.peg.922.
- 22 H+ + Acetoacetyl-ACP + 7 Malonyl-[acyl-carrier protein] + 15 Nicotinamide adenine dinucleotide phosphate - reduced → 7 CO2 + 8 H2O + 15 Nicotinamide adenine dinucleotide phosphate + Cis-octadec-11-enoyl-[acyl-carrier protein] (n-C18:1) + 7 Acyl carrier protein in the cytosol. MNXR96398_c, encoded by Soil809|Soil809.peg.2074 and Soil809|Soil809.peg.922.
- H2O + Crotonoyl-CoA ⇌ 3-Hydroxybutanoyl-CoA in the cytosol. MNXR109706_c, encoded by Soil809|Soil809.peg.804.
- H+ + Nicotinamide adenine dinucleotide - reduced + Trans-Hex-2-enoyl-CoA → Hexanoyl-CoA (n-C6:0CoA) + Nicotinamide adenine dinucleotide in the cytosol. MNXR95308_c, encoded by Soil809|Soil809.peg.807 or Soil809|Soil809.peg.871.
- Hexanoyl-CoA (n-C6:0CoA) + Flavin adenine dinucleotide oxidized ⇌ Flavin adenine dinucleotide reduced + Trans-Hex-2-enoyl-CoA in the cytosol. MNXR95303_c, encoded by Soil809|Soil809.peg.807.
- H+ + Nicotinamide adenine dinucleotide - reduced + Trans-Hex-2-enoyl-CoA → Hexanoyl CoA + Nicotinamide adenine dinucleotide in the cytosol. MNXR117632_c, encoded by Soil809|Soil809.peg.871.
- Hexanoyl-CoA (n-C6:0CoA) + H2O → H+ + Coenzyme A + Hexanoate (n-C6:0) in the cytosol. MNXR99139_c, encoded by Soil809|Soil809.peg.1804.
- 2 H+ + Trans-Dodec-2-enoyl-[acyl-carrier protein] + Nicotinamide adenine dinucleotide phosphate - reduced → Nicotinamide adenine dinucleotide phosphate + Dodecanoyl ACP in the cytosol. MNXR109081_c, encoded by Soil809|Soil809.peg.2306.
- H+ + Malonyl-[acyl-carrier protein] → Acetyl-ACP + CO2 in the cytosol. MNXR101327_c, encoded by Soil809|Soil809.peg.2074.
- Malonyl-[acyl-carrier protein] + Butyryl ACP → CO2 + 3-Oxohexanoyl-[acyl-carrier protein] + Acyl carrier protein in the cytosol. MNXR109245_c, encoded by Soil809|Soil809.peg.2074 and Soil809|Soil809.peg.2076.
- H+ + Malonyl-[acyl-carrier protein] + Hexanoyl ACP → CO2 + 3-Oxooctanoyl-[acyl-carrier protein] + Acyl carrier protein in the cytosol. MNXR109248_c, encoded by Soil809|Soil809.peg.2076 and Soil809|Soil809.peg.2074.
- Decanoyl ACP + Malonyl-[acyl-carrier protein] → CO2 + 3-Oxododecanoyl-[acyl-carrier protein] + Acyl carrier protein in the cytosol. MNXR109254_c, encoded by Soil809|Soil809.peg.2074 and Soil809|Soil809.peg.2076.
- Malonyl-[acyl-carrier protein] + Myristoyl ACP → CO2 + 3-Oxohexadecanoyl-[acyl-carrier protein] + Acyl carrier protein in the cytosol. MNXR109257_c, encoded by Soil809|Soil809.peg.2076 and Soil809|Soil809.peg.2074.
- Malonyl-[acyl-carrier protein] + Octanoyl ACP → CO2 + 3-Oxodecanoyl-[acyl-carrier protein] + Acyl carrier protein in the cytosol. MNXR109251_c, encoded by Soil809|Soil809.peg.2074 and Soil809|Soil809.peg.2076.
- Decanoyl ACP + Nicotinamide adenine dinucleotide phosphate ⇌ H+ + Trans-Dec-2-enoyl-[acyl-carrier protein] + Nicotinamide adenine dinucleotide phosphate - reduced in the cytosol. MNXR109253_c, encoded by Soil809|Soil809.peg.444.
- H+ + Trans-Oct-2-enoyl-[acyl-carrier protein] + Nicotinamide adenine dinucleotide phosphate - reduced → Nicotinamide adenine dinucleotide phosphate + Octanoyl ACP in the cytosol. MNXR109250_c, encoded by Soil809|Soil809.peg.2306.
- H+ + Trans-Hex-2-enoyl-[acyl-carrier protein] + Nicotinamide adenine dinucleotide phosphate - reduced → Hexanoyl ACP + Nicotinamide adenine dinucleotide phosphate in the cytosol. MNXR109247_c, encoded by Soil809|Soil809.peg.2306.
- 2 H+ + But-2-enoyl-[acyl-carrier protein] + Nicotinamide adenine dinucleotide phosphate - reduced → Butyryl ACP + Nicotinamide adenine dinucleotide phosphate in the cytosol. MNXR108884_c, encoded by Soil809|Soil809.peg.2306.
- 2 H+ + Glutaryl-CoA + an oxidized electron-transfer flavoprotein → CO2 + Crotonoyl-CoA + a reduced electron-transfer flavoprotein in the cytosol. MNXR115932_c, encoded by Soil809|Soil809.peg.1515.
- H2O + Thiamin monophosphate → thiamine + Phosphate in the cytosol. MNXR104823_c, encoded by Soil809|Soil809.peg.158.
- Methanethiol CH4S + O-Succinyl-L-homoserine → H+ + Succinate + L-Methionine in the cytosol. MNXR104383_c, no gene assigned.
- H+ + H2O + Adenosine → Ammonium + Inosine in the cytosol. MNXR95432_c, encoded by Soil809|Soil809.peg.1435.
- H2O + Adenosine → Adenine + D-Ribose in the cytosol. MNXR95459_c, encoded by Soil809|Soil809.peg.1434.
- H2O + O-Succinyl-L-homoserine → H+ + Ammonium + 2-Oxobutanoate + Succinate in the cytosol. MNXR104384_c, encoded by Soil809|Soil809.peg.1271.
- Nicotinamide adenine dinucleotide + 3 Isopropylmalate ⇌ H+ + Nicotinamide adenine dinucleotide - reduced + 3-Carboxy-4-methyl-2-oxopentanoate in the cytosol. MNXR142034_c, encoded by Soil809|Soil809.peg.1306 or Soil809|Soil809.peg.1592.
- Nicotinamide adenine dinucleotide + 3-Carboxy-2-hydroxy-4-methylpentanoate → Nicotinamide adenine dinucleotide - reduced + CO2 + 4-Methyl-2-oxopentanoate in the cytosol. MNXR113436_c, encoded by Soil809|Soil809.peg.1306.
- (R)-2,3-Dihydroxy-3-methylbutanoate + Nicotinamide adenine dinucleotide phosphate ⇌ H+ + 2 Oxo 3 hydroxyisovalerate + Nicotinamide adenine dinucleotide phosphate - reduced in the cytosol. MNXR100904_c, encoded by Soil809|Soil809.peg.1585.
- ALCTT ⇌ 2 Oxo 3 hydroxyisovalerate in the cytosol. MNXR107914_c, encoded by Soil809|Soil809.peg.1585.
- Nicotinamide adenine dinucleotide phosphate + 2 3 Dihydroxy isovalerate ⇌ H+ + 2 Oxo 3 hydroxyisovalerate + Nicotinamide adenine dinucleotide phosphate - reduced in the cytosol. MNXR134439_c, encoded by Soil809|Soil809.peg.1585.
- (S)-2-Acetolactate ⇌ 2 Oxo 3 hydroxyisovalerate in the cytosol. MNXR100906_c, encoded by Soil809|Soil809.peg.1585.
- Isocitrate → Succinate + Glyoxylate in the cytosol. MNXR100789_c, encoded by Soil809|Soil809.peg.880.
- Nicotinamide adenine dinucleotide phosphate + Isocitrate ⇌ H+ + Oxalosuccinate + Nicotinamide adenine dinucleotide phosphate - reduced in the cytosol. MNXR105340_c, encoded by Soil809|Soil809.peg.635.
- H+ + Oxalosuccinate → CO2 + 2-Oxoglutarate in the cytosol. MNXR105305_c, encoded by Soil809|Soil809.peg.635.
- D-threo-isocitrate + Nicotinamide adenine dinucleotide phosphate ⇌ H+ + Oxalosuccinate + Nicotinamide adenine dinucleotide phosphate - reduced in the cytosol. MNXR123084_c, encoded by Soil809|Soil809.peg.635.
- Isocitrate ⇌ H2O + cis Aconitate in the cytosol. MNXR95387_c, encoded by Soil809|Soil809.peg.2124 and Soil809|Soil809.peg.2124.
- Citrate ⇌ H2O + cis Aconitate in the cytosol. MNXR95386_c, encoded by Soil809|Soil809.peg.2124 and Soil809|Soil809.peg.2124.
- H2O + cis Aconitate ⇌ D-threo-isocitrate in the cytosol. MNXR115664_c, encoded by Soil809|Soil809.peg.2124.
- D-threo-isocitrate → Succinate + Glyoxylate in the cytosol. MNXR115982_c, encoded by Soil809|Soil809.peg.880.
- D-threo-isocitrate + Nicotinamide adenine dinucleotide → Nicotinamide adenine dinucleotide - reduced + CO2 + 2-Oxoglutarate in the cytosol. MNXR115984_c, encoded by Soil809|Soil809.peg.1306 or Soil809|Soil809.peg.1592.
- Citrate ⇌ D-threo-isocitrate in the cytosol. MNXR118496_c, encoded by Soil809|Soil809.peg.2124.
- Citrate → Acetate + Oxaloacetate in the cytosol. MNXR96731_c, encoded by Soil809|Soil809.peg.1814.
- Coenzyme A + ATP + Propionate → Diphosphate + AMP + Propanoyl-CoA in the cytosol. MNXR106753_c, encoded by Soil809|Soil809.peg.610 or Soil809|Soil809.peg.802.
- H2O + Cystathionine → Homocysteine + Ammonium + Pyruvate in the cytosol. MNXR132627_c, encoded by Soil809|Soil809.peg.821.
- Coenzyme A + O-Succinylbenzoate + ATP → H+ + Diphosphate + AMP + Succinylbenzoyl CoA in the cytosol. MNXR142014_c, encoded by Soil809|Soil809.peg.1209.
- Succinylbenzoyl CoA → Coenzyme A + 1,4-Dihydroxy-2-naphthoate in the cytosol. MNXR142018_c, encoded by Soil809|Soil809.peg.1208.
- H2O + N2-Acetyl-L-ornithine → Acetate + Ornithine in the cytosol. MNXR95377_c, encoded by Soil809|Soil809.peg.2288.
- H+ + H2O + ATP → Ammonium + ITP in the cytosol. MNXR96130_c, spontaneous (no gene).
- H2O + Adenosine 3',5'-bisphosphate → AMP + Phosphate in the cytosol. MNXR96321_c, no gene assigned.
- 0.5 O2 + 2 Ferrocytochrome c C42H53FeN8O6S2 → H2O + 2 Ferricytochrome c C42H52FeN8O6S2 in the cytosol. MNXR96966_c, encoded by Soil809|Soil809.peg.2235 and Soil809|Soil809.peg.2319 and Soil809|Soil809.peg.2327 and Soil809|Soil809.peg.2328.
- 1,2-Diacyl-sn-glycerol (ditetradecanoyl, n-C14:0) + ATP → H+ + 1,2-ditetradecanoyl-sn-glycerol 3-phosphate + ADP in the cytosol. MNXR97092_c, no gene assigned.
- ATP + 1,2-Diacyl-sn-glycerol (dihexadec-9-enoyl, n-C16:1) → H+ + ADP + 1,2-dihexadec-9-enoyl-sn-glycerol 3-phosphate in the cytosol. MNXR97097_c, no gene assigned.
- 2 GTP → 2 Diphosphate + Cyclic diguanosine monophosphate in the cytosol. MNXR97353_c, encoded by Soil809|Soil809.peg.101 or Soil809|Soil809.peg.1351 or Soil809|Soil809.peg.1730 or Soil809|Soil809.peg.589 or Soil809|Soil809.peg.979.
- H2O + Cyclic diguanosine monophosphate → H+ + 5-Phosphoguanylyl(3->5)guanosine in the cytosol. MNXR96524_c, encoded by Soil809|Soil809.peg.1730 or Soil809|Soil809.peg.589.
- H2O + 5-Phosphoguanylyl(3->5)guanosine → H+ + 2 GMP in the cytosol. MNXR101036_c, no gene assigned.
- Ubiquinone-8 + (S)-Dihydroorotate → Ubiquinol-8 + Orotate in the cytosol. MNXR97418_c, encoded by Soil809|Soil809.peg.2332.
- H2O + Tetradecenoyl-CoA (n-C14:1CoA) → H+ + Coenzyme A + Tetradecenoate (n-C14:1) in the cytosol. MNXR99130_c, encoded by Soil809|Soil809.peg.1804.
- ATP + 2-Acyl-sn-glycero-3-phosphoethanolamine (n-C14:1) + Tetradecenoate (n-C14:1) → Diphosphate + AMP + Phosphatidylethanolamine (ditetradec-7-enoyl, n-C14:1) in the cytosol. MNXR94759_c, no gene assigned.
- 4 H+ + 4 Fe2+ + O2 → 4 Fe3+ + 2 H2O in the extracellular space. MNXR99561_e, no gene assigned.
- D-Fructose 1-phosphate + ATP → H+ + D-Fructose 1,6-bisphosphate + ADP in the cytosol. MNXR99652_c, no gene assigned.
- H2O + Reduced glutathione ⇌ Cys-Gly + L-Glutamate in the extracellular space. MNXR100136_e, encoded by Soil809|Soil809.peg.347.
- H2O + GTP → H+ + Formate + 2-Amino-4-hydroxy-6-(erythro-1,2,3-trihydroxypropyl)dihydropteridine triphosphate in the cytosol. MNXR138491_c, encoded by Soil809|Soil809.peg.1152.
- H2O + 2-Amino-4-hydroxy-6-(erythro-1,2,3-trihydroxypropyl)dihydropteridine triphosphate → H+ + Diphosphate + Dihydroneopterin monophosphate in the cytosol. MNXR138250_c, encoded by Soil809|Soil809.peg.1128 or Soil809|Soil809.peg.2453 or Soil809|Soil809.peg.2472 or Soil809|Soil809.peg.870.
- Dihydroneopterin monophosphate + H2O → Dihydroneopterin + Phosphate in the cytosol. MNXR126238_c, encoded by Soil809|Soil809.peg.1128 or Soil809|Soil809.peg.2457.
- 3 H2O + GTP → 2 H+ + Diphosphate + Formate + 2 5 Diamino 6 hydroxy 4 5 phosphoribosylamino pyrimidine C9H14N5O8P in the cytosol. MNXR100454_c, encoded by Soil809|Soil809.peg.1409.
- H+ + H2O + 2 5 Diamino 6 hydroxy 4 5 phosphoribosylamino pyrimidine C9H14N5O8P → Ammonium + 5-Amino-6-(5'-phosphoribosylamino)uracil in the cytosol. MNXR97430_c, encoded by Soil809|Soil809.peg.1411.
- H+ + 5-Amino-6-(5'-phosphoribosylamino)uracil + Nicotinamide adenine dinucleotide phosphate - reduced → 5-Amino-6-(5'-phosphoribitylamino)uracil + Nicotinamide adenine dinucleotide phosphate in the cytosol. MNXR95898_c, encoded by Soil809|Soil809.peg.2132.